Andres (Talon-Jost/SynCom): TCA cycle I (prokaryotic)
Organism: an organism or community that the file does not name
29 reactions and 15 genes.

- NAD + L-Malate <-> H+ + NADH + Oxaloacetate in the cytosol. (S)-malate:NAD+ oxidoreductase (EC 1.1.1.37), no gene assigned. KEGG R00342; MetaNetX MNXR101439.
- H2O + Acetyl-CoA + Oxaloacetate -> H+ + CoA + Citrate in the cytosol. acetyl-CoA:oxaloacetate C-acetyltransferase (thioester-hydrolysing) (EC 2.3.3.3, 2.3.3.16, 2.3.3.1, 4.1.3.7), encoded by gnl_DSMZ_unitig_0_quiver_consensus_2026772_2027866. KEGG R00351; MetaNetX MNXR96920.
- Citrate <-> Isocitrate in the cytosol. citrate hydroxymutase (EC 4.2.1.3, 4.2.1.4), encoded by gnl_DSMZ_unitig_0_quiver_consensus_2027995_2030502. KEGG R01324; MetaNetX MNXR95384.
- NADP + Isocitrate -> CO2 + 2-Oxoglutarate + NADPH in the cytosol. Isocitrate:NADP+ oxidoreductase (decarboxylating) (EC 1.1.1.42), encoded by gnl_DSMZ_unitig_0_quiver_consensus_4513080_4511827 or gnl_DSMZ_unitig_0_quiver_consensus_4513599_4515773. KEGG R00267; MetaNetX MNXR100781.
- NADP + Isocitrate <-> H+ + NADPH + Oxalosuccinate in the cytosol. Isocitrate:NADP+ oxidoreductase (decarboxylating) (EC 1.1.1.42), encoded by gnl_DSMZ_unitig_0_quiver_consensus_4513080_4511827 or gnl_DSMZ_unitig_0_quiver_consensus_4513599_4515773. KEGG R01899; MetaNetX MNXR105340.
- H+ + Oxalosuccinate -> CO2 + 2-Oxoglutarate in the cytosol. oxalosuccinate carboxy-lyase (2-oxoglutarate-forming) (EC 1.1.1.42), encoded by gnl_DSMZ_unitig_0_quiver_consensus_4513080_4511827 or gnl_DSMZ_unitig_0_quiver_consensus_4513599_4515773. KEGG R00268; MetaNetX MNXR105305.
- NADP + D-threo-Isocitric acid <-> H+ + NADPH + Oxalosuccinate in the cytosol. Isocitrate:NADP+ oxidoreductase (EC 1.1.1.42), encoded by gnl_DSMZ_unitig_0_quiver_consensus_4513080_4511827 or gnl_DSMZ_unitig_0_quiver_consensus_4513599_4515773.
- NADP + D-erythro-Isocitric acid <-> H+ + NADPH + Oxalosuccinate in the cytosol. Isocitrate:NADP+ oxidoreductase (EC 1.1.1.42), encoded by gnl_DSMZ_unitig_0_quiver_consensus_4513080_4511827 or gnl_DSMZ_unitig_0_quiver_consensus_4513599_4515773.
- Isocitrate <-> H2O + cis-Aconitate in the cytosol. isocitrate hydro-lyase (cis-aconitate-forming) (EC 4.2.1.3, 4.2.1.4), encoded by gnl_DSMZ_unitig_0_quiver_consensus_2027995_2030502. KEGG R01900; MetaNetX MNXR95387.
- Citrate <-> H2O + cis-Aconitate in the cytosol. citrate hydro-lyase (cis-aconitate-forming) (EC 4.2.1.3, 4.2.1.4), encoded by gnl_DSMZ_unitig_0_quiver_consensus_2027995_2030502. KEGG R01325; MetaNetX MNXR95386.
- D-threo-Isocitric acid <-> H2O + cis-Aconitate in the cytosol. isocitrate hydro-lyase (cis-aconitate-forming) (EC 4.2.1.3, 4.2.1.4), encoded by gnl_DSMZ_unitig_0_quiver_consensus_2027995_2030502.
- D-erythro-Isocitric acid <-> H2O + cis-Aconitate in the cytosol. isocitrate hydro-lyase (cis-aconitate-forming) (EC 4.2.1.3, 4.2.1.4), encoded by gnl_DSMZ_unitig_0_quiver_consensus_2027995_2030502.
- Citrate <-> D-threo-Isocitric acid in the cytosol. citrate hydroxymutase (EC 4.2.1.3, 4.2.1.4), encoded by gnl_DSMZ_unitig_0_quiver_consensus_2027995_2030502.
- NADP + D-threo-Isocitric acid -> CO2 + 2-Oxoglutarate + NADPH in the cytosol. Isocitrate:NADP+ oxidoreductase (decarboxylating) (EC 1.1.1.42), encoded by gnl_DSMZ_unitig_0_quiver_consensus_4513080_4511827 or gnl_DSMZ_unitig_0_quiver_consensus_4513599_4515773.
- Citrate <-> D-erythro-Isocitric acid in the cytosol. citrate hydroxymutase (EC 4.2.1.3, 4.2.1.4), encoded by gnl_DSMZ_unitig_0_quiver_consensus_2027995_2030502.
- NADP + D-erythro-Isocitric acid -> CO2 + 2-Oxoglutarate + NADPH in the cytosol. Isocitrate:NADP+ oxidoreductase (decarboxylating) (EC 1.1.1.42), encoded by gnl_DSMZ_unitig_0_quiver_consensus_4513080_4511827 or gnl_DSMZ_unitig_0_quiver_consensus_4513599_4515773.
- O2 + L-Malate -> H2O2 + Oxaloacetate in the cytosol. (S)-Malate:oxygen oxidoreductase (EC 1.1.5.4, 1.1.3.3), encoded by gnl_DSMZ_unitig_0_quiver_consensus_2439536_2441149 or gnl_DSMZ_unitig_0_quiver_consensus_5888061_5889524. KEGG R00360; MetaNetX MNXR101715.
- L-Malate <-> H2O + Fumarate in the cytosol. (S)-malate hydro-lyase (fumarate-forming) (EC 4.2.1.2), encoded by gnl_DSMZ_unitig_0_quiver_consensus_1055339_1056694 or gnl_DSMZ_unitig_0_quiver_consensus_4995186_4996556 or gnl_DSMZ_unitig_0_quiver_consensus_5563917_5565257 or gnl_DSMZ_unitig_0_quiver_consensus_6948567_6949952. KEGG R01082; MetaNetX MNXR99705.
- Fumarate + Menaquinol 8 -> Succinate + Menaquinone 8 in the cytosol. fumarate reductase (EC 1.3.5.1), encoded by gnl_DSMZ_unitig_0_quiver_consensus_1882516_1882881 or gnl_DSMZ_unitig_0_quiver_consensus_1882894_1884657 or gnl_DSMZ_unitig_0_quiver_consensus_1884676_1885365.
- ATP + CoA + Succinate <-> Phosphate + ADP + Succinyl-CoA in the cytosol. Succinate:CoA ligase (ADP-forming) (EC 6.2.1.5), encoded by gnl_DSMZ_unitig_0_quiver_consensus_1891498_1892661 and gnl_DSMZ_unitig_0_quiver_consensus_1892664_1893524. KEGG R00405; MetaNetX MNXR104635.
- Succinate + Ubiquinone-8 -> Fumarate + Ubiquinol-8 in the cytosol. fumarate reductase complex (i.e. FRD, involved in anaerobic respiration, repressed in aerobic respiration) (EC 1.3.5.1), encoded by gnl_DSMZ_unitig_0_quiver_consensus_1882516_1882881 or gnl_DSMZ_unitig_0_quiver_consensus_1882894_1884657 or gnl_DSMZ_unitig_0_quiver_consensus_1884676_1885365.
- Fumarate + 2-Demethylmenaquinol 8 -> Succinate + 2-Demethylmenaquinone 8 in the cytosol. fumarate reductase (EC 1.3.5.1), encoded by gnl_DSMZ_unitig_0_quiver_consensus_1882516_1882881 or gnl_DSMZ_unitig_0_quiver_consensus_1882894_1884657 or gnl_DSMZ_unitig_0_quiver_consensus_1884676_1885365.
- Succinate + Ubiquinone-6 -> Fumarate + Ubiquinol-6 in the cytosol. Succinic dehydrogenase (EC 1.3.5.1), encoded by gnl_DSMZ_unitig_0_quiver_consensus_1882516_1882881 or gnl_DSMZ_unitig_0_quiver_consensus_1882894_1884657 or gnl_DSMZ_unitig_0_quiver_consensus_1884676_1885365.
- Fumarate [cytosol] + mql7 [extracellular space] <-> Succinate [cytosol] + Menaquinone 7 [extracellular space]. succinate dehydrogenase (menaquinol 7:0 proton) (EC 1.3.5.1), encoded by gnl_DSMZ_unitig_0_quiver_consensus_1882516_1882881 or gnl_DSMZ_unitig_0_quiver_consensus_1882894_1884657 or gnl_DSMZ_unitig_0_quiver_consensus_1884676_1885365.
- Fumarate [cytosol] + methymenaquinol 7 [extracellular space] -> Succinate [cytosol] + methylmenaquinone 7 [extracellular space]. succinate dehydrogenase (methylmenaquinol 7: 0proton) (EC 1.3.5.1), encoded by gnl_DSMZ_unitig_0_quiver_consensus_1882516_1882881 or gnl_DSMZ_unitig_0_quiver_consensus_1882894_1884657 or gnl_DSMZ_unitig_0_quiver_consensus_1884676_1885365.
- L-Malate + Menaquinone 8 -> Oxaloacetate + Menaquinol 8 in the cytosol. Malate dehydrogenase (menaquinone 8 as acceptor) (EC 1.1.5.4, 1.1.3.3), encoded by gnl_DSMZ_unitig_0_quiver_consensus_2439536_2441149 or gnl_DSMZ_unitig_0_quiver_consensus_5888061_5889524.
- H+ + ATP + CoA + Itaconate <-> Phosphate + ADP + Itaconyl-CoA in the cytosol. Itaconate:CoA ligase (ADP-forming) (EC 6.2.1.5), encoded by gnl_DSMZ_unitig_0_quiver_consensus_1891498_1892661 and gnl_DSMZ_unitig_0_quiver_consensus_1892664_1893524. KEGG R02404; MetaNetX MNXR100884.
- L-Malate + Ubiquinone-8 -> Oxaloacetate + Ubiquinol-8 in the cytosol. FAD-dependent malate dehydrogenase (EC 1.1.5.4, 1.1.3.3), encoded by gnl_DSMZ_unitig_0_quiver_consensus_2439536_2441149 or gnl_DSMZ_unitig_0_quiver_consensus_5888061_5889524.
- L-Malate + Menaquinone6 -> Oxaloacetate + Menaquinol6 in the cytosol. MDH4 (EC 1.1.5.4, 1.1.3.3), encoded by gnl_DSMZ_unitig_0_quiver_consensus_2439536_2441149 or gnl_DSMZ_unitig_0_quiver_consensus_5888061_5889524.

Genes: gnl_DSMZ_unitig_0_quiver_consensus_4513080_4511827, gnl_DSMZ_unitig_0_quiver_consensus_4513599_4515773, gnl_DSMZ_unitig_0_quiver_consensus_2026772_2027866, gnl_DSMZ_unitig_0_quiver_consensus_2439536_2441149, gnl_DSMZ_unitig_0_quiver_consensus_5888061_5889524, gnl_DSMZ_unitig_0_quiver_consensus_1891498_1892661, gnl_DSMZ_unitig_0_quiver_consensus_1892664_1893524, gnl_DSMZ_unitig_0_quiver_consensus_1055339_1056694, gnl_DSMZ_unitig_0_quiver_consensus_4995186_4996556, gnl_DSMZ_unitig_0_quiver_consensus_5563917_5565257, gnl_DSMZ_unitig_0_quiver_consensus_6948567_6949952, gnl_DSMZ_unitig_0_quiver_consensus_2027995_2030502, gnl_DSMZ_unitig_0_quiver_consensus_1882516_1882881, gnl_DSMZ_unitig_0_quiver_consensus_1882894_1884657, gnl_DSMZ_unitig_0_quiver_consensus_1884676_1885365